One subsystem of Gut microbiome atlas model msp_0578, a genome-scale metabolic model of [Clostridium] sp. CAG:269 (metagenomic species pangenome msp_0578): 15 reactions.
The model file names no subsystems; reactions are grouped by the subsystem or pathway that their identifiers have in BiGG, VMH, KEGG or MetaCyc, so a group may be only a fragment of its pathway.

1. 2-Phospho-D-glycerate hydro-lyase, EC 4.2.1.11
   2-Phospho-D-glycerate <=> H2O + Phosphoenolpyruvate  (cytosol)

2. ATP:pyruvate O2-phosphotransferase, EC 2.7.1.40
   ADP + Phosphoenolpyruvate => ATP + Pyruvate  (cytosol)

3. (S)-Lactate:NAD+ oxidoreductase, EC 1.1.1.27
   NADH + Pyruvate + H+ => NAD + L-Lactate  (cytosol)

4. pyruvate:ferredoxin 2-oxidoreductase (CoA-acetylating), EC 1.2.7.1
   CoA + Pyruvate + 2 Oxidizedferredoxin => CO2 + Acetyl-CoA + 2 H+ + 2 Reducedferredoxin  (cytosol)

5. acetyl-CoA:enzyme N6-(dihydrolipoyl)lysine S-acetyltransferase, EC 2.3.1.12
   Acetyl-CoA + Dihydrolipoamide <=> CoA + S-Acetyldihydrolipoamide  (cytosol)

6. Ethanol:NAD+ oxidoreductase, EC 1.1.1.1, 1.1.1.71
   NAD + Ethanol <=> NADH + H+ + Acetaldehyde  (cytosol)

7. alpha-D-Glucose 1-phosphate 1,6-phosphomutase, EC 5.4.2.2, 5.4.2.5
   Glucose-1-phosphate <=> D-glucose-6-phosphate  (cytosol)

8. alpha-D-Glucose 6-phosphate ketol-isomerase, EC 5.1.3.15, 5.3.1.9
   D-glucose-6-phosphate <=> beta-D-Glucose 6-phosphate  (cytosol)

9. beta-D-Glucose 6-phosphate ketol-isomerase, EC 5.3.1.9
   beta-D-Glucose 6-phosphate <=> D-fructose-6-phosphate  (cytosol)

10. D-Glyceraldehyde-3-phosphate ketol-isomerase, EC 5.3.1.1
   Glyceraldehyde3-phosphate <=> Glycerone-phosphate  (cytosol)

11. D-Glyceraldehyde-3-phosphate:NAD+ oxidoreductase(phosphorylating), EC 1.2.1.12, 1.2.1.13, 1.2.1.59
   NAD + Phosphate + Glyceraldehyde3-phosphate <=> NADH + 1,3-Bisphospho-D-glycerate  (cytosol)

12. ATP:3-phospho-D-glycerate 1-phosphotransferase, EC 2.7.2.3
   ADP + 1,3-Bisphospho-D-glycerate => ATP + H+ + 3-Phosphoglycerate  (cytosol)

13. 2-Phospho-D-glycerate 2,3-phosphomutase, EC 5.4.2.1, 5.4.2.4
   2-Phospho-D-glycerate <=> 3-Phosphoglycerate  (cytosol)

14. alpha-D-Glucose 1-epimerase, EC 5.1.3.3
   D-Glucose <=> beta-D-Glucose  (cytosol)

15. ATP:D-glucose 6-phosphotransferase, EC 2.7.1.1, 2.7.1.2
   ATP + beta-D-Glucose => ADP + beta-D-Glucose 6-phosphate  (cytosol)

Subsystem: Glycolysis / Gluconeogenesis